citrulline-nitricoxidecycle in an organism or community that the file does not name
Subsystem of PlantCoreMetabolism v1.3.0 (NAMlab/PlantEd), a genome-scale metabolic model of an organism or community that the file does not name. It holds 6 reactions.

1. ARGSUCCINSYN-RXN:argininosuccinate synthetase, EC 6.3.4.5
   L-ASPARTATE + L-CITRULLINE + ATP => 1.55 H+ + AMP + L-ARGININO-SUCCINATE + PPI  (plastid)

2. ARGSUCCINLYA-RXN:Argininosuccinate lyase, EC 4.3.2.1
   L-ARGININO-SUCCINATE => 0.07 H+ + FUM + ARG  (plastid)

3. ARGSUCCINSYN-RXN:argininosuccinate synthetase, EC 6.3.4.5
   L-ASPARTATE + L-CITRULLINE + ATP => L-ARGININO-SUCCINATE + 1.55 H+ + AMP + PPI  (plastid)

4. ARGSUCCINLYA-RXN:Argininosuccinate lyase, EC 4.3.2.1
   L-ARGININO-SUCCINATE => ARG + 0.07 H+ + FUM  (plastid)

5. ARGSUCCINSYN-RXN:argininosuccinate synthetase, EC 6.3.4.5
   L-ASPARTATE + L-CITRULLINE + ATP => L-ARGININO-SUCCINATE + 1.55 H+ + AMP + PPI  (plastid)

6. ARGSUCCINLYA-RXN:Argininosuccinate lyase, EC 4.3.2.1
   L-ARGININO-SUCCINATE => ARG + 0.07 H+ + FUM  (plastid)